SRR22360827_bin.14 (ParkinsonLab/Chicken_microbiome): L-proline biosynthesis I
Organism: an organism or community that the file does not name
9 reactions and 3 genes.
The model file names no subsystems; reactions are grouped by the subsystem or pathway that their identifiers have in BiGG, VMH, KEGG or MetaCyc, so a group may be only a fragment of its pathway.

- ATP + L-Glutamate ⇌ ADP + L-Glutamyl 5-phosphate in the cytosol. ATP:L-glutamate 5-phosphotransferase (EC 2.7.2.11), encoded by k141_31648_2165_2959.
- H+ + L-Glutamyl 5-phosphate + NADPH → Phosphate + NADP + L-Glutamate5-semialdehyde in the cytosol. L-glutamate-5-semialdehyde:NADP+ 5-oxidoreductase (phosphorylating) (EC 1.2.1.41), encoded by k141_31648_3020_4228.
- L-Glutamate5-semialdehyde → H+ + H2O + 1-Pyrroline-5-carboxylate in the cytosol. L-glutamate 5-semialdehyde dehydratase (spontaneous), no gene assigned.
- 2 H+ + NADH + 1-Pyrroline-5-carboxylate → NAD + L-Proline in the cytosol. L-Proline:NAD+ 5-oxidoreductase (EC 1.5.1.2), encoded by k141_31648_1318_2109.
- L-Proline + Ubiquinone-8 → H+ + 1-Pyrroline-5-carboxylate + Ubiquinol-8 in the cytosol. proline oxidase (EC 1.5.1.2), encoded by k141_31648_1318_2109.
- 2 H+ + NADPH + 1-Pyrroline-5-carboxylate → NADP + L-Proline in the cytosol. L-Proline:NADP+ 5-oxidoreductase (EC 1.5.1.2), encoded by k141_31648_1318_2109.
- NAD + trans-4-Hydroxy-L-proline → 2 H+ + NADH + 3-Hydroxy-L-1-pyrroline-5-carboxylate in the cytosol. trans-4-Hydroxy-L-proline:NAD+ 5-oxidoreductase (EC 1.5.1.2), encoded by k141_31648_1318_2109.
- NADP + trans-4-Hydroxy-L-proline → 2 H+ + NADPH + 3-Hydroxy-L-1-pyrroline-5-carboxylate in the cytosol. trans-4-Hydroxy-L-proline:NADP+ 5-oxidoreductase (EC 1.5.1.2), encoded by k141_31648_1318_2109.
- NADPH + L-Glutamyl 1-phosphate → Phosphate + NADP + L-Glutamate1-semialdehyde in the cytosol. (S)-4-Amino-5-oxopentanoate:NADP+ 5-oxidoreductase (EC 1.2.1.41), encoded by k141_31648_3020_4228.

Genes: k141_31648_2165_2959, k141_31648_1318_2109, k141_31648_3020_4228